One subsystem of Lactobacillus reuteri MM4-1A (opencobra/cobratoolbox), a genome-scale metabolic model of Limosilactobacillus reuteri MM4-1A: 6 reactions and 4 genes.

- (S)-2-Acetolactate + H+ => (R)-Acetoin + CO2 in the cytosol. acetolactate decarboxylase (EC 4.1.1.5), encoded by 548485.3.peg.16.
- (R)-Acetoin + NAD+ => Diacetyl + H+ + NADH in the cytosol. acetoin dehydrogenase (EC 1.1.1.303), encoded by 548485.3.peg.816.
- R R 2 3 Butanediol + NAD+ <=> (R)-Acetoin + H+ + NADH in the cytosol. R R butanediol dehydrogenase (EC 1.1.1.4), encoded by 548485.3.peg.816.
- Acetoacetyl-CoA + H+ + NADPH => (S)-3-hydroxybutanoyl-CoA(4-) + NADP+ in the cytosol. acetoacetyl-CoA reductase reversible, encoded by 548485.3.peg.47.
- H2O + NAD+ + Succinic semialdehyde <=> 2 H+ + NADH + Succinate in the cytosol. succinate-semialdehyde dehydrogenase (NAD), reversible, encoded by 548485.3.peg.308.
- H2O + NADP+ + Succinic semialdehyde <=> 2 H+ + NADPH + Succinate in the cytosol. succinate-semialdehyde dehydrogenase (NADP), reversible, encoded by 548485.3.peg.308.

Genes: 548485.3.peg.16, 548485.3.peg.816, 548485.3.peg.47, 548485.3.peg.308

Subsystem: Butanoate metabolism